A KEGG organism pathway
Organism: Segatella bryantii (Prokaryotes > Bacteria > Bacteroidota > Segatella)
The steps and any description are KEGG's general ones. This genome's genes are matched to them by orthology.
Only part of this genome's gene assignments is listed here. (part 3 of 5)

Reaction sequence 43 (genes listed for only part of it)
Step 4: 1-Deoxy-D-xylulose 5-phosphate + Iminoglycine + Thiocarboxy-[sulfur-carrier protein] <=> 2-[(2R,5Z)-2-Carboxy-4-methylthiazol-5(2H)-ylidene]ethyl phosphate. 1-Deoxy-D-xylulose 5-phosphate + Iminoglycine + Thiocarboxy-[sulfur-carrier protein] <=> 2-[(2R,5Z)-2-Carboxy-4-methylthiazol-5(2H)-ylidene]ethyl phosphate + Sulfur-carrier protein + 2 H2O (R10247, EC 2.8.1.10). Catalysed by thiazole synthase: L6471_00720.
Step 5: 2-[(2R,5Z)-2-Carboxy-4-methylthiazol-5(2H)-ylidene]ethyl phosphate <=> 2-(2-Carboxy-4-methylthiazol-5-yl)ethyl phosphate. Reaction R09977.
Step 6: New starting compound: Aminoimidazole ribotide <=> 4-Amino-2-methyl-5-(phosphooxymethyl)pyrimidine. Aminoimidazole ribotide + S-Adenosyl-L-methionine <=> 4-Amino-2-methyl-5-(phosphooxymethyl)pyrimidine + 5'-Deoxyadenosine + L-Methionine + Formate + CO (R03472, EC 4.1.99.17). Catalysed by phosphomethylpyrimidine synthase: thiC (L6471_00715).
Step 7: 4-Amino-2-methyl-5-(phosphooxymethyl)pyrimidine <=> 4-Amino-5-hydroxymethyl-2-methylpyrimidine diphosphate. ATP + 4-Amino-2-methyl-5-(phosphooxymethyl)pyrimidine <=> ADP + 4-Amino-5-hydroxymethyl-2-methylpyrimidine diphosphate (R04509, EC 2.7.4.7). Catalysed by hydroxymethylpyrimidine/phosphomethylpyrimidine kinase: thiD (L6471_00275), L6471_09560.
Step 8: 4-Amino-5-hydroxymethyl-2-methylpyrimidine diphosphate + 2-(2-Carboxy-4-methylthiazol-5-yl)ethyl phosphate <=> Thiamin monophosphate. 4-Amino-5-hydroxymethyl-2-methylpyrimidine diphosphate + 2-(2-Carboxy-4-methylthiazol-5-yl)ethyl phosphate <=> Thiamin monophosphate + Diphosphate + CO2 (R10712, EC 2.5.1.3). Catalysed by thiamine-phosphate pyrophosphorylase: L6471_00705, L6471_00725, L6471_06945.
Step 9: Thiamin monophosphate <=> Thiamin diphosphate. ATP + Thiamin monophosphate <=> ADP + Thiamin diphosphate (R00617, EC 2.7.4.16). Catalysed by thiamine-monophosphate kinase: thiL (L6471_06005).

Reaction sequence 44 (genes listed for only part of it)
Step 1: Chorismate <=> Isochorismate (R01717, EC 5.4.4.2). Catalysed by isochorismate synthase: L6471_11155.
Step 2: Isochorismate <=> 2-Succinyl-5-enolpyruvyl-6-hydroxy-3-cyclohexene-1-carboxylate. Isochorismate + 2-Oxoglutarate <=> 2-Succinyl-5-enolpyruvyl-6-hydroxy-3-cyclohexene-1-carboxylate + CO2 (R08165, EC 2.2.1.9). Catalysed by 2-succinyl-5-enolpyruvyl-6-hydroxy-3-cyclohexene-1-carboxylate synthase: L6471_04110, menD (L6471_11150).
Step 3: 2-Succinyl-5-enolpyruvyl-6-hydroxy-3-cyclohexene-1-carboxylate <=> (1R,6R)-6-Hydroxy-2-succinylcyclohexa-2,4-diene-1-carboxylate. Reaction R08166.
Step 4: (1R,6R)-6-Hydroxy-2-succinylcyclohexa-2,4-diene-1-carboxylate <=> 2-Succinylbenzoate. Reaction R04031.
Step 5: 2-Succinylbenzoate <=> 2-Succinylbenzoyl-CoA. ATP + 2-Succinylbenzoate + CoA <=> AMP + Diphosphate + 2-Succinylbenzoyl-CoA (R04030, EC 6.2.1.26). Catalysed by o-succinylbenzoate---CoA ligase: L6471_11135.
Step 6: 2-Succinylbenzoyl-CoA <=> 1,4-Dihydroxy-2-naphthoyl-CoA. 2-Succinylbenzoyl-CoA <=> 1,4-Dihydroxy-2-naphthoyl-CoA + H2O (R07263, EC 4.1.3.36). Catalysed by naphthoate synthase: menB (L6471_11145).
Step 7: 1,4-Dihydroxy-2-naphthoyl-CoA <=> 1,4-Dihydroxy-2-naphthoate. Reaction R07262.
Step 8: 1,4-Dihydroxy-2-naphthoate + all-trans-Polyprenyl diphosphate <=> Demethylmenaquinol. all-trans-Polyprenyl diphosphate + 1,4-Dihydroxy-2-naphthoate <=> Demethylmenaquinol + Diphosphate + CO2 (R10757, EC 2.5.1.74). Catalysed by 1,4-dihydroxy-2-naphthoate polyprenyltransferase: menA (L6471_08370).
Step 9: Demethylmenaquinol <=> Menaquinol. Demethylmenaquinol + S-Adenosyl-L-methionine <=> Menaquinol + S-Adenosyl-L-homocysteine (R09736, EC 2.1.1.163). Catalysed by demethylmenaquinone methyltransferase / 2-methoxy-6-polyprenyl-1,4-benzoquinol methylase: ubiE (L6471_06845).

Reaction sequence 45 (genes listed for only part of it)
Step 1: Malonyl-[acyl-carrier protein] <=> Malonyl-[acp] methyl ester. Reaction R09543.
Step 2: Malonyl-[acp] methyl ester <=> 3-Ketoglutaryl-[acp] methyl ester. Malonyl-[acp] methyl ester + Malonyl-[acyl-carrier protein] <=> 3-Ketoglutaryl-[acp] methyl ester + CO2 + Acyl-carrier protein (R10115, EC 2.3.1.179, 2.3.1.41). Catalysed by 3-oxoacyl-[acyl-carrier-protein] synthase I: L6471_01245, L6471_01275, L6471_05065, L6471_09545; 3-oxoacyl-[acyl-carrier-protein] synthase II: fabF (L6471_04295).
Step 3: 3-Ketoglutaryl-[acp] methyl ester <=> 3-Hydroxyglutaryl-[acp] methyl ester. 3-Ketoglutaryl-[acp] methyl ester + NADPH + H+ <=> 3-Hydroxyglutaryl-[acp] methyl ester + NADP+ (R10116, EC 1.1.1.100). Catalysed by 3-oxoacyl-[acyl-carrier protein] reductase: fabG (L6471_05095), fabG (L6471_05680).
Step 4: 3-Hydroxyglutaryl-[acp] methyl ester <=> Enoylglutaryl-[acp] methyl ester. 3-Hydroxyglutaryl-[acp] methyl ester <=> Enoylglutaryl-[acp] methyl ester + H2O (R10117, EC 4.2.1.59). Catalysed by 3-hydroxyacyl-[acyl-carrier-protein] dehydratase: L6471_01230, L6471_05080.
Step 5: Enoylglutaryl-[acp] methyl ester <=> Glutaryl-[acp] methyl ester. Reaction R10118.
Step 6: Glutaryl-[acp] methyl ester <=> 3-Ketopimeloyl-[acp] methyl ester. Glutaryl-[acp] methyl ester + Malonyl-[acyl-carrier protein] <=> 3-Ketopimeloyl-[acp] methyl ester + CO2 + Acyl-carrier protein (R10119, EC 2.3.1.179, 2.3.1.41). Catalysed by 3-oxoacyl-[acyl-carrier-protein] synthase I: L6471_01245, L6471_01275, L6471_05065, L6471_09545; 3-oxoacyl-[acyl-carrier-protein] synthase II: fabF.
Step 7: 3-Ketopimeloyl-[acp] methyl ester <=> 3-Hydroxypimeloyl-[acp] methyl ester. 3-Ketopimeloyl-[acp] methyl ester + NADPH + H+ <=> 3-Hydroxypimeloyl-[acp] methyl ester + NADP+ (R10120, EC 1.1.1.100). Catalysed by 3-oxoacyl-[acyl-carrier protein] reductase: fabG.
Step 8: 3-Hydroxypimeloyl-[acp] methyl ester <=> Enoylpimeloyl-[acp] methyl ester. 3-Hydroxypimeloyl-[acp] methyl ester <=> Enoylpimeloyl-[acp] methyl ester + H2O (R10121, EC 4.2.1.59). Catalysed by 3-hydroxyacyl-[acyl-carrier-protein] dehydratase: L6471_01230, L6471_05080.
Step 9: Enoylpimeloyl-[acp] methyl ester <=> Pimeloyl-[acyl-carrier protein] methyl ester. Reaction R10122.
Step 10: Pimeloyl-[acyl-carrier protein] methyl ester <=> Pimeloyl-[acyl-carrier protein]. Reaction R09725.

Reaction sequence 46 (genes listed for only part of it)
Step 1: L-Glutamate <=> N-Acetyl-L-glutamate. Reaction R00259.
Step 2: N-Acetyl-L-glutamate <=> N-Acetyl-L-glutamate 5-phosphate. ATP + N-Acetyl-L-glutamate <=> ADP + N-Acetyl-L-glutamate 5-phosphate (R02649, EC 2.7.2.8). Catalysed by acetylglutamate kinase: argB (L6471_13700).
Step 3: N-Acetyl-L-glutamate 5-phosphate <=> N-Acetyl-L-glutamate 5-semialdehyde. N-Acetyl-L-glutamate 5-semialdehyde + Orthophosphate + NADP+ <=> N-Acetyl-L-glutamate 5-phosphate + NADPH + H+ (R03443, EC 1.2.1.38). Catalysed by N-acetyl-gamma-glutamyl-phosphate reductase: argC (L6471_13245).
Step 4: N-Acetyl-L-glutamate 5-semialdehyde <=> N-Acetylornithine. N-Acetylornithine + 2-Oxoglutarate <=> N-Acetyl-L-glutamate 5-semialdehyde + L-Glutamate (R02283, EC 2.6.1.11). Catalysed by acetylornithine/N-succinyldiaminopimelate aminotransferase: L6471_13250.
Step 5: N-Acetylornithine + Carbamoyl phosphate <=> N-Acetyl-L-citrulline. Reaction R07245.
Step 6: N-Acetyl-L-citrulline <=> L-Citrulline. N-Acetyl-L-citrulline + H2O <=> Acetate + L-Citrulline (R09107, EC 3.5.1.16). Catalysed by acetylornithine deacetylase: L6471_13415.
Step 7: L-Citrulline + L-Aspartate <=> N-(L-Arginino)succinate. ATP + L-Citrulline + L-Aspartate <=> AMP + Diphosphate + N-(L-Arginino)succinate (R01954, EC 6.3.4.5). Catalysed by argininosuccinate synthase: L6471_13240.
Step 8: N-(L-Arginino)succinate <=> L-Arginine + Fumarate. N-(L-Arginino)succinate <=> Fumarate + L-Arginine (R01086, EC 4.3.2.1). Catalysed by argininosuccinate lyase: argH (L6471_04725).

Reaction sequence 47 (genes listed for only part of it)
Step 1: Phosphoenolpyruvate + D-Erythrose 4-phosphate <=> 2-Dehydro-3-deoxy-D-arabino-heptonate 7-phosphate. Reaction R01826.
Step 2: 2-Dehydro-3-deoxy-D-arabino-heptonate 7-phosphate <=> 3-Dehydroquinate. 2-Dehydro-3-deoxy-D-arabino-heptonate 7-phosphate <=> 3-Dehydroquinate + Orthophosphate (R03083, EC 4.2.3.4). Catalysed by 3-dehydroquinate synthase: aroB (L6471_11130).
Step 3: 3-Dehydroquinate <=> 3-Dehydroshikimate. 3-Dehydroquinate <=> 3-Dehydroshikimate + H2O (R03084, EC 4.2.1.10). Catalysed by 3-dehydroquinate dehydratase II: aroQ (L6471_04595).
Step 4: 3-Dehydroshikimate <=> Shikimate. Reaction R02413.
Step 5: Shikimate <=> Shikimate 3-phosphate. ATP + Shikimate <=> ADP + Shikimate 3-phosphate (R02412, EC 2.7.1.71). Catalysed by shikimate kinase: L6471_13690.
Step 6: Shikimate 3-phosphate <=> 5-O-(1-Carboxyvinyl)-3-phosphoshikimate. Phosphoenolpyruvate + Shikimate 3-phosphate <=> Orthophosphate + 5-O-(1-Carboxyvinyl)-3-phosphoshikimate (R03460, EC 2.5.1.19). Catalysed by 3-phosphoshikimate 1-carboxyvinyltransferase: L6471_12580.
Step 7: 5-O-(1-Carboxyvinyl)-3-phosphoshikimate <=> Chorismate. 5-O-(1-Carboxyvinyl)-3-phosphoshikimate <=> Chorismate + Orthophosphate (R01714, EC 4.2.3.5). Catalysed by chorismate synthase: aroC (L6471_10515).

Reaction sequence 48 (genes listed for only part of it)
Step 1: UDP <=> dUDP. Reaction R02018 (L6471_12430), as in step 7 of reaction sequence 39.
Step 2: dUDP <=> dUTP. Reaction R02331 (ndk), as in step 8 of reaction sequence 39.
Step 3: dUTP <=> dUMP. dUTP + H2O <=> dUMP + Diphosphate (R02100, EC 3.6.1.23). Catalysed by dUTP diphosphatase: dut (L6471_13435).
Step 4: dUMP <=> dTMP. 5,10-Methylenetetrahydrofolate + dUMP + NADPH + H+ <=> Tetrahydrofolate + dTMP + NADP+ (R06613, EC 2.1.1.148). Catalysed by thymidylate synthase (FAD): L6471_05980.
Step 5: dTMP <=> dTDP. Reaction R02094.
Step 6: dTDP <=> dTTP. ATP + dTDP <=> ADP + dTTP (R02093, EC 2.7.4.6). Catalysed by nucleoside-diphosphate kinase: ndk.

Reaction sequence 49 (genes listed for only part of it)
Step 1: Oxaloacetate + Propanoyl-CoA <=> 2-Methylcitrate. 2-Methylcitrate + CoA <=> Propanoyl-CoA + Oxaloacetate + H2O (R00931, EC 2.3.3.5). Catalysed by 2-methylcitrate synthase: L6471_10165.
Step 2: 2-Methylcitrate <=> 2-Methyl-trans-aconitate. Reaction R11263.
Step 3: 2-Methyl-trans-aconitate <=> (Z)-But-2-ene-1,2,3-tricarboxylate. Reaction R11264.
Step 4: (Z)-But-2-ene-1,2,3-tricarboxylate <=> (2S,3R)-3-Hydroxybutane-1,2,3-tricarboxylate. (2S,3R)-3-Hydroxybutane-1,2,3-tricarboxylate <=> (Z)-But-2-ene-1,2,3-tricarboxylate + H2O (R04425, EC 4.2.1.99). Catalysed by aconitate hydratase A / 2-methylisocitrate dehydratase: L6471_10170.
Step 5: (2S,3R)-3-Hydroxybutane-1,2,3-tricarboxylate <=> Succinate. Reaction R00409.
Step 6: Succinate <=> Fumarate. Reaction R02164 (L6471_14035, L6471_14030, L6471_14040), as in step 8 of reaction sequence 32.
Step 7: Fumarate <=> (S)-Malate. Reaction R01082 (L6471_12385), as in step 9 of reaction sequence 32.
Step 8: (S)-Malate <=> Oxaloacetate. Reaction R00342 (L6471_13115), as in step 10 of reaction sequence 32.

Reaction sequence 50 (genes listed for only part of it)
Step 1: D-Glucuronate <=> D-Fructuronate (R01482, EC 5.3.1.12). Catalysed by glucuronate isomerase: uxaC.
Step 2: D-Fructuronate <=> D-Mannonate. Reaction R02454.
Step 3: D-Mannonate <=> 2-Dehydro-3-deoxy-D-gluconate. D-Mannonate <=> 2-Dehydro-3-deoxy-D-gluconate + H2O (R05606, EC 4.2.1.8). Catalysed by mannonate dehydratase: uxuA (L6471_09650).
Step 4: 2-Dehydro-3-deoxy-D-gluconate <=> 2-Dehydro-3-deoxy-6-phospho-D-gluconate. Reaction R01541 (L6471_08470, L6471_13335), as in step 4 of reaction sequence 14.
Step 5: 2-Dehydro-3-deoxy-6-phospho-D-gluconate <=> Pyruvate + D-Glyceraldehyde 3-phosphate. Reaction R05605 (L6471_08475), as in step 5 of reaction sequence 14.

Reaction sequence 51 (genes listed for only part of it)
Step 1: L-Valine <=> 3-Methyl-2-oxobutanoic acid. Reaction R01214 (L6471_12215), as in step 5 of reaction sequence 1.
Step 2: 3-Methyl-2-oxobutanoic acid <=> 2-Dehydropantoate. 5,10-Methylenetetrahydrofolate + 3-Methyl-2-oxobutanoic acid + H2O <=> Tetrahydrofolate + 2-Dehydropantoate (R01226, EC 2.1.2.11). Catalysed by 3-methyl-2-oxobutanoate hydroxymethyltransferase: panB (L6471_09675).
Step 3: 2-Dehydropantoate <=> (R)-Pantoate. Reaction R02472.
Step 4: New starting compound: L-Aspartate <=> beta-Alanine. L-Aspartate <=> beta-Alanine + CO2 (R00489, EC 4.1.1.11). Catalysed by aspartate 1-decarboxylase: L6471_08135.
Step 5: (R)-Pantoate + beta-Alanine <=> Pantothenate. ATP + (R)-Pantoate + beta-Alanine <=> AMP + Diphosphate + Pantothenate (R02473, EC 6.3.2.1). Catalysed by pantoate--beta-alanine ligase: panC (L6471_08130).

Reaction sequence 52 (genes listed for only part of it)
Step 1: AMP <=> IMP. Reaction R00181.
Step 2: IMP <=> Inosine. IMP + H2O <=> Inosine + Orthophosphate (R01126, EC 3.1.3.5). Catalysed by 5'-nucleotidase: L6471_12790; 5'/3'-nucleotidase: surE (L6471_11460).
Step 3: From the substrate of step 1: AMP <=> Adenosine. AMP + H2O <=> Adenosine + Orthophosphate (R00183, EC 3.1.3.5). Catalysed by 5'-nucleotidase: L6471_12790; 5'/3'-nucleotidase: surE.
Step 4: Adenosine <=> Inosine. Adenosine + H2O <=> Inosine + Ammonia (R01560, EC 3.5.4.4). Catalysed by purine-nucleoside/S-methyl-5'-thioadenosine phosphorylase / adenosine deaminase: pgeF (L6471_12825).
Step 5: Inosine <=> Hypoxanthine. Inosine + Orthophosphate <=> Hypoxanthine + alpha-D-Ribose 1-phosphate (R01863, EC 2.4.2.1). Catalysed by purine-nucleoside phosphorylase: L6471_06010; purine-nucleoside phosphorylase: deoD (L6471_07695); purine-nucleoside/S-methyl-5'-thioadenosine phosphorylase / adenosine deaminase: pgeF.
Step 6: Hypoxanthine <=> Xanthine. Reaction R01768 or R01769.
Step 7: Xanthine <=> Urate. Reaction R02103 or R02107.

Reaction sequence 53 (genes listed for only part of it)
Step 1: D-Fructose 6-phosphate <=> D-Glucosamine 6-phosphate. L-Glutamine + D-Fructose 6-phosphate <=> L-Glutamate + D-Glucosamine 6-phosphate (R00768, EC 2.6.1.16). Catalysed by glutamine---fructose-6-phosphate transaminase (isomerizing): glmS (L6471_00685), glmS (L6471_07750).
Step 2: D-Glucosamine 6-phosphate <=> alpha-D-Glucosamine 1-phosphate. Reaction R02060.
Step 3: alpha-D-Glucosamine 1-phosphate <=> N-Acetyl-alpha-D-glucosamine 1-phosphate. Reaction R05332.
Step 4: N-Acetyl-alpha-D-glucosamine 1-phosphate <=> UDP-N-acetyl-alpha-D-glucosamine. Reaction R00416.
Step 5: UDP-N-acetyl-alpha-D-glucosamine <=> UDP-N-acetyl-3-(1-carboxyvinyl)-D-glucosamine. Phosphoenolpyruvate + UDP-N-acetyl-alpha-D-glucosamine <=> UDP-N-acetyl-3-(1-carboxyvinyl)-D-glucosamine + Orthophosphate (R00660, EC 2.5.1.7). Catalysed by UDP-N-acetylglucosamine 1-carboxyvinyltransferase: murA (L6471_05190).
Step 6: UDP-N-acetyl-3-(1-carboxyvinyl)-D-glucosamine <=> UDP-N-acetylmuramate. UDP-N-acetylmuramate + NAD+ <=> UDP-N-acetyl-3-(1-carboxyvinyl)-D-glucosamine + NADH + H+ (R03191, EC 1.3.1.98). Catalysed by UDP-N-acetylmuramate dehydrogenase: murB (L6471_10260). Alternatively: UDP-N-acetylmuramate + NADP+ <=> UDP-N-acetyl-3-(1-carboxyvinyl)-D-glucosamine + NADPH + H+ (R03192, EC 1.3.1.98). Catalysed by UDP-N-acetylmuramate dehydrogenase: murB.

Reaction sequence 54
Step 1: Chorismate <=> Prephenate (R01715, EC 5.4.99.5). Catalysed by chorismate mutase: L6471_10410.
Step 2: Prephenate <=> Phenylpyruvate. Prephenate <=> Phenylpyruvate + H2O + CO2 (R01373, EC 4.2.1.51, 4.2.1.91). Catalysed by cyclohexadienyl dehydratase: L6471_02360; prephenate dehydratase: L6471_10420.
Step 3: Phenylpyruvate <=> L-Phenylalanine. L-Phenylalanine + 2-Oxoglutarate <=> Phenylpyruvate + L-Glutamate (R00694, EC 2.6.1.1, 2.6.1.9). Catalysed by aspartate aminotransferase: L6471_09935, L6471_12745; histidinol-phosphate aminotransferase: L6471_08900, hisC.

Reaction sequence 55
Step 1: Dimethylallyl diphosphate + Isopentenyl diphosphate <=> Geranyl diphosphate. Dimethylallyl diphosphate + Isopentenyl diphosphate <=> Diphosphate + Geranyl diphosphate (R01658, EC 2.5.1.1). Catalysed by geranylgeranyl diphosphate synthase, type II: L6471_12330.
Step 2: Geranyl diphosphate + Isopentenyl diphosphate <=> trans,trans-Farnesyl diphosphate. Geranyl diphosphate + Isopentenyl diphosphate <=> Diphosphate + trans,trans-Farnesyl diphosphate (R02003, EC 2.5.1.10). Catalysed by geranylgeranyl diphosphate synthase, type II: L6471_12330.
Step 3: trans,trans-Farnesyl diphosphate + Isopentenyl diphosphate <=> Geranylgeranyl diphosphate. trans,trans-Farnesyl diphosphate + Isopentenyl diphosphate <=> Diphosphate + Geranylgeranyl diphosphate (R02061, EC 2.5.1.29). Catalysed by geranylgeranyl diphosphate synthase, type II: L6471_12330.

Reaction sequence 56 (genes listed for only part of it)
Step 1: D-Galactose <=> alpha-D-Galactose (R10619, EC 5.1.3.3). Catalysed by aldose 1-epimerase: L6471_10035, L6471_10050.
Step 2: alpha-D-Galactose <=> alpha-D-Galactose 1-phosphate. ATP + alpha-D-Galactose <=> ADP + alpha-D-Galactose 1-phosphate (R01092, EC 2.7.1.6). Catalysed by galactokinase: galK (L6471_10045).
Step 3: alpha-D-Galactose 1-phosphate + UDP-glucose <=> UDP-alpha-D-galactose + D-Glucose 1-phosphate. Reaction R00955.
Step 4: UDP-alpha-D-galactose <=> UDP-glucose. Reaction R00291 (galE), as in step 1 of reaction sequence 30.

Reaction sequence 57 (genes listed for only part of it)
Step 1: Acetyl-CoA <=> Malonyl-CoA. Reaction R00742.
Step 2: Malonyl-CoA <=> Malonyl-[acyl-carrier protein]. Malonyl-CoA + Acyl-carrier protein <=> CoA + Malonyl-[acyl-carrier protein] (R01626, EC 2.3.1.39). Catalysed by [acyl-carrier-protein] S-malonyltransferase: fabD (L6471_10120).
Step 3: From the substrate of step 1: Acetyl-CoA <=> Acetyl-[acyl-carrier protein]. Reaction R01624.
Step 4: Acetyl-[acyl-carrier protein] + Malonyl-[acyl-carrier protein] <=> Acetoacetyl-[acp]. Acetyl-[acyl-carrier protein] + Malonyl-[acyl-carrier protein] <=> Acetoacetyl-[acp] + CO2 + Acyl-carrier protein (R04355, EC 2.3.1.179, 2.3.1.41). Catalysed by 3-oxoacyl-[acyl-carrier-protein] synthase I: L6471_01245, L6471_01275, L6471_05065, L6471_09545; 3-oxoacyl-[acyl-carrier-protein] synthase II: fabF.
Alternative to steps 3-4: Acetyl-CoA + Malonyl-[acyl-carrier protein] <=> Acetoacetyl-[acp]. Acetyl-CoA + Malonyl-[acyl-carrier protein] <=> Acetoacetyl-[acp] + CoA + CO2 (R10707, EC 2.3.1.180). Catalysed by 3-oxoacyl-[acyl-carrier-protein] synthase III: L6471_12135.

Reaction sequence 58 (genes listed for only part of it)
Step 1: L-Methionine <=> S-Adenosyl-L-methionine. Orthophosphate + Diphosphate + S-Adenosyl-L-methionine <=> ATP + L-Methionine + H2O (R00177, EC 2.5.1.6). Catalysed by S-adenosylmethionine synthetase: metK (L6471_04605).
Step 2: S-Adenosyl-L-methionine <=> S-Adenosyl-L-homocysteine. Reaction R10404.
Step 3: S-Adenosyl-L-homocysteine <=> S-Ribosyl-L-homocysteine. S-Adenosyl-L-homocysteine + H2O <=> S-Ribosyl-L-homocysteine + Adenine (R00194, EC 3.2.2.9). Catalysed by adenosylhomocysteine nucleosidase: L6471_12470.
Step 4: S-Ribosyl-L-homocysteine <=> L-Homocysteine. S-Ribosyl-L-homocysteine <=> (S)-4,5-Dihydroxypentane-2,3-dione + L-Homocysteine (R01291, EC 4.4.1.21). Catalysed by S-ribosylhomocysteine lyase: L6471_11625.
Step 5: L-Homocysteine <=> L-Cystathionine. Reaction R10305.
Step 6: L-Cystathionine <=> L-Cysteine. Reaction R01001.

Reaction sequence 59 (genes listed for only part of it)
Step 1: D-Glucose 1-phosphate <=> UDP-glucose. Reaction R00289.
Step 2: UDP-glucose <=> Amylose. UDP-glucose + Amylose <=> UDP + Amylose (R00292, EC 2.4.1.11). Catalysed by glycogen synthase: L6471_06145.
Step 3: From the substrate of step 1: D-Glucose 1-phosphate <=> ADP-glucose. Reaction R00948.
Step 4: ADP-glucose <=> Amylose. ADP-glucose + Amylose <=> ADP + Amylose (R02421, EC 2.4.1.21). Catalysed by starch synthase: L6471_08125.
Step 5: Amylose <=> Starch (R02110, EC 2.4.1.18). Catalysed by 1,4-alpha-glucan branching enzyme: L6471_09720.

Reaction sequence 60 (genes listed for only part of it)
Step 1: GMP <=> Guanosine. GMP + H2O <=> Guanosine + Orthophosphate (R01227, EC 3.1.3.5). Catalysed by 5'-nucleotidase: L6471_12790; 5'/3'-nucleotidase: surE.
Step 2: Guanosine <=> Guanine. Guanosine + Orthophosphate <=> Guanine + alpha-D-Ribose 1-phosphate (R02147, EC 2.4.2.1). Catalysed by purine-nucleoside phosphorylase: L6471_06010; purine-nucleoside phosphorylase: deoD; purine-nucleoside/S-methyl-5'-thioadenosine phosphorylase / adenosine deaminase: pgeF.
Step 3: Guanine <=> Xanthine. Guanine + H2O <=> Xanthine + Ammonia (R01676, EC 3.5.4.3). Catalysed by guanine deaminase: L6471_04895.
Step 4: Xanthine <=> Urate. Reaction R02103 or R02107.

Reaction sequence 61 (genes listed for only part of it)
Step 1: 5-(2-Hydroxyethyl)-4-methylthiazole <=> 4-Methyl-5-(2-phosphooxyethyl)thiazole. Reaction R04448.
Step 2: New starting compound: 4-Amino-5-hydroxymethyl-2-methylpyrimidine <=> 4-Amino-2-methyl-5-(phosphooxymethyl)pyrimidine. ATP + 4-Amino-5-hydroxymethyl-2-methylpyrimidine <=> ADP + 4-Amino-2-methyl-5-(phosphooxymethyl)pyrimidine (R03471, EC 2.7.1.49). Catalysed by hydroxymethylpyrimidine/phosphomethylpyrimidine kinase: thiD, L6471_09560.
Step 3: 4-Amino-2-methyl-5-(phosphooxymethyl)pyrimidine <=> 4-Amino-5-hydroxymethyl-2-methylpyrimidine diphosphate. Reaction R04509 (thiD, L6471_09560), as in step 7 of reaction sequence 43.
Step 4: 4-Amino-5-hydroxymethyl-2-methylpyrimidine diphosphate + 4-Methyl-5-(2-phosphooxyethyl)thiazole <=> Thiamin monophosphate. 4-Amino-5-hydroxymethyl-2-methylpyrimidine diphosphate + 4-Methyl-5-(2-phosphooxyethyl)thiazole <=> Diphosphate + Thiamin monophosphate (R03223, EC 2.5.1.3). Catalysed by thiamine-phosphate pyrophosphorylase: L6471_00705, L6471_00725, L6471_06945.

Reaction sequence 62 (genes listed for only part of it)
Step 1: UDP-N-acetyl-alpha-D-glucosamine <=> N-Acetyl-D-mannosamine. UDP-N-acetyl-alpha-D-glucosamine + H2O <=> N-Acetyl-D-mannosamine + UDP (R00414, EC 3.2.1.183). Catalysed by UDP-N-acetylglucosamine 2-epimerase (hydrolysing): neuC (L6471_06310).
Step 2: N-Acetyl-D-mannosamine <=> N-Acetylneuraminate. Reaction R01804.
Step 3: N-Acetylneuraminate <=> CMP-N-acetylneuraminate. CTP + N-Acetylneuraminate <=> Diphosphate + CMP-N-acetylneuraminate (R01117, EC 2.7.7.43). Catalysed by N-acylneuraminate cytidylyltransferase: L6471_06300, L6471_06305.

Further reactions
Acetoacetyl-[acp] <=> (3R)-3-Hydroxybutanoyl-[acyl-carrier protein]. (3R)-3-Hydroxybutanoyl-[acyl-carrier protein] + NADP+ <=> Acetoacetyl-[acp] + NADPH + H+ (R04533, EC 1.1.1.100). Catalysed by 3-oxoacyl-[acyl-carrier protein] reductase: fabG.
(3R)-3-Hydroxybutanoyl-[acyl-carrier protein] <=> But-2-enoyl-[acyl-carrier protein]. (3R)-3-Hydroxybutanoyl-[acyl-carrier protein] <=> But-2-enoyl-[acyl-carrier protein] + H2O (R04428, EC 4.2.1.59). Catalysed by 3-hydroxyacyl-[acyl-carrier-protein] dehydratase: L6471_01230, L6471_05080; UDP-3-O-[3-hydroxymyristoyl] N-acetylglucosamine deacetylase / 3-hydroxyacyl-[acyl-carrier-protein] dehydratase: L6471_06815.
Butyryl-[acp] + Malonyl-[acyl-carrier protein] <=> 3-Oxohexanoyl-[acp]. Butyryl-[acp] + Malonyl-[acyl-carrier protein] <=> 3-Oxohexanoyl-[acp] + CO2 + Acyl-carrier protein (R04952, EC 2.3.1.179, 2.3.1.41). Catalysed by 3-oxoacyl-[acyl-carrier-protein] synthase I: L6471_01245, L6471_01275, L6471_05065, L6471_09545; 3-oxoacyl-[acyl-carrier-protein] synthase II: fabF.
3-Oxohexanoyl-[acp] <=> (3R)-3-Hydroxyhexanoyl-[acyl-carrier protein]. (3R)-3-Hydroxyhexanoyl-[acyl-carrier protein] + NADP+ <=> 3-Oxohexanoyl-[acp] + NADPH + H+ (R04953, EC 1.1.1.100). Catalysed by 3-oxoacyl-[acyl-carrier protein] reductase: fabG.
(3R)-3-Hydroxyhexanoyl-[acyl-carrier protein] <=> trans-Hex-2-enoyl-[acp]. (3R)-3-Hydroxyhexanoyl-[acyl-carrier protein] <=> trans-Hex-2-enoyl-[acp] + H2O (R04954, EC 4.2.1.59). Catalysed by 3-hydroxyacyl-[acyl-carrier-protein] dehydratase: L6471_01230, L6471_05080; UDP-3-O-[3-hydroxymyristoyl] N-acetylglucosamine deacetylase / 3-hydroxyacyl-[acyl-carrier-protein] dehydratase: L6471_06815.
Hexanoyl-[acp] + Malonyl-[acyl-carrier protein] <=> 3-Oxooctanoyl-[acp]. Hexanoyl-[acp] + Malonyl-[acyl-carrier protein] <=> 3-Oxooctanoyl-[acp] + CO2 + Acyl-carrier protein (R04957, EC 2.3.1.179, 2.3.1.41). Catalysed by 3-oxoacyl-[acyl-carrier-protein] synthase I: L6471_01245, L6471_01275, L6471_05065, L6471_09545; 3-oxoacyl-[acyl-carrier-protein] synthase II: fabF.
3-Oxooctanoyl-[acp] <=> (3R)-3-Hydroxyoctanoyl-[acyl-carrier protein]. (3R)-3-Hydroxyoctanoyl-[acyl-carrier protein] + NADP+ <=> 3-Oxooctanoyl-[acp] + NADPH + H+ (R04536, EC 1.1.1.100). Catalysed by 3-oxoacyl-[acyl-carrier protein] reductase: fabG.
(3R)-3-Hydroxyoctanoyl-[acyl-carrier protein] <=> trans-Oct-2-enoyl-[acp]. (3R)-3-Hydroxyoctanoyl-[acyl-carrier protein] <=> trans-Oct-2-enoyl-[acp] + H2O (R04537, EC 4.2.1.59). Catalysed by 3-hydroxyacyl-[acyl-carrier-protein] dehydratase: L6471_01230, L6471_05080; UDP-3-O-[3-hydroxymyristoyl] N-acetylglucosamine deacetylase / 3-hydroxyacyl-[acyl-carrier-protein] dehydratase: L6471_06815.
Octanoyl-[acp] + Malonyl-[acyl-carrier protein] <=> 3-Oxodecanoyl-[acp]. Octanoyl-[acp] + Malonyl-[acyl-carrier protein] <=> 3-Oxodecanoyl-[acp] + CO2 + Acyl-carrier protein (R04960, EC 2.3.1.179, 2.3.1.41). Catalysed by 3-oxoacyl-[acyl-carrier-protein] synthase I: L6471_01245, L6471_01275, L6471_05065, L6471_09545; 3-oxoacyl-[acyl-carrier-protein] synthase II: fabF.
3-Oxodecanoyl-[acp] <=> (3R)-3-Hydroxydecanoyl-[acyl-carrier protein]. (3R)-3-Hydroxydecanoyl-[acyl-carrier protein] + NADP+ <=> 3-Oxodecanoyl-[acp] + NADPH (R04534, EC 1.1.1.100). Catalysed by 3-oxoacyl-[acyl-carrier protein] reductase: fabG.
(3R)-3-Hydroxydecanoyl-[acyl-carrier protein] <=> trans-Dec-2-enoyl-[acp]. (3R)-3-Hydroxydecanoyl-[acyl-carrier protein] <=> trans-Dec-2-enoyl-[acp] + H2O (R04535, EC 4.2.1.59). Catalysed by 3-hydroxyacyl-[acyl-carrier-protein] dehydratase: L6471_01230, L6471_05080; UDP-3-O-[3-hydroxymyristoyl] N-acetylglucosamine deacetylase / 3-hydroxyacyl-[acyl-carrier-protein] dehydratase: L6471_06815.
Decanoyl-[acp] + Malonyl-[acyl-carrier protein] <=> 3-Oxododecanoyl-[acp]. Decanoyl-[acp] + Malonyl-[acyl-carrier protein] <=> 3-Oxododecanoyl-[acp] + CO2 + Acyl-carrier protein (R04963, EC 2.3.1.179, 2.3.1.41). Catalysed by 3-oxoacyl-[acyl-carrier-protein] synthase I: L6471_01245, L6471_01275, L6471_05065, L6471_09545; 3-oxoacyl-[acyl-carrier-protein] synthase II: fabF.
3-Oxododecanoyl-[acp] <=> (3R)-3-Hydroxydodecanoyl-[acyl-carrier protein]. (3R)-3-Hydroxydodecanoyl-[acyl-carrier protein] + NADP+ <=> 3-Oxododecanoyl-[acp] + NADPH + H+ (R04964, EC 1.1.1.100). Catalysed by 3-oxoacyl-[acyl-carrier protein] reductase: fabG.
(3R)-3-Hydroxydodecanoyl-[acyl-carrier protein] <=> trans-Dodec-2-enoyl-[acp]. (3R)-3-Hydroxydodecanoyl-[acyl-carrier protein] <=> trans-Dodec-2-enoyl-[acp] + H2O (R04965, EC 4.2.1.59). Catalysed by 3-hydroxyacyl-[acyl-carrier-protein] dehydratase: L6471_01230, L6471_05080; UDP-3-O-[3-hydroxymyristoyl] N-acetylglucosamine deacetylase / 3-hydroxyacyl-[acyl-carrier-protein] dehydratase: L6471_06815.
Dodecanoyl-[acyl-carrier protein] + Malonyl-[acyl-carrier protein] <=> 3-Oxotetradecanoyl-[acp]. Dodecanoyl-[acyl-carrier protein] + Malonyl-[acyl-carrier protein] <=> 3-Oxotetradecanoyl-[acp] + CO2 + Acyl-carrier protein (R04726, EC 2.3.1.179, 2.3.1.41). Catalysed by 3-oxoacyl-[acyl-carrier-protein] synthase I: L6471_01245, L6471_01275, L6471_05065, L6471_09545; 3-oxoacyl-[acyl-carrier-protein] synthase II: fabF.
3-Oxotetradecanoyl-[acp] <=> (3R)-3-Hydroxytetradecanoyl-[acyl-carrier protein]. (3R)-3-Hydroxytetradecanoyl-[acyl-carrier protein] + NADP+ <=> 3-Oxotetradecanoyl-[acp] + NADPH + H+ (R04566, EC 1.1.1.100). Catalysed by 3-oxoacyl-[acyl-carrier protein] reductase: fabG.
(3R)-3-Hydroxytetradecanoyl-[acyl-carrier protein] <=> trans-Tetradec-2-enoyl-[acp]. (3R)-3-Hydroxytetradecanoyl-[acyl-carrier protein] <=> trans-Tetradec-2-enoyl-[acp] + H2O (R04568, EC 4.2.1.59). Catalysed by 3-hydroxyacyl-[acyl-carrier-protein] dehydratase: L6471_01230, L6471_05080; UDP-3-O-[3-hydroxymyristoyl] N-acetylglucosamine deacetylase / 3-hydroxyacyl-[acyl-carrier-protein] dehydratase: L6471_06815.
Tetradecanoyl-[acp] + Malonyl-[acyl-carrier protein] <=> 3-Oxohexadecanoyl-[acp]. Tetradecanoyl-[acp] + Malonyl-[acyl-carrier protein] <=> 3-Oxohexadecanoyl-[acp] + CO2 + Acyl-carrier protein (R04968, EC 2.3.1.179, 2.3.1.41). Catalysed by 3-oxoacyl-[acyl-carrier-protein] synthase I: L6471_01245, L6471_01275, L6471_05065, L6471_09545; 3-oxoacyl-[acyl-carrier-protein] synthase II: fabF.
3-Oxohexadecanoyl-[acp] <=> (3R)-3-Hydroxypalmitoyl-[acyl-carrier protein]. (3R)-3-Hydroxypalmitoyl-[acyl-carrier protein] + NADP+ <=> 3-Oxohexadecanoyl-[acp] + NADPH + H+ (R04543, EC 1.1.1.100). Catalysed by 3-oxoacyl-[acyl-carrier protein] reductase: fabG.
(3R)-3-Hydroxypalmitoyl-[acyl-carrier protein] <=> trans-Hexadec-2-enoyl-[acp]. (3R)-3-Hydroxypalmitoyl-[acyl-carrier protein] <=> trans-Hexadec-2-enoyl-[acp] + H2O (R04544, EC 4.2.1.59). Catalysed by 3-hydroxyacyl-[acyl-carrier-protein] dehydratase: L6471_01230, L6471_05080; UDP-3-O-[3-hydroxymyristoyl] N-acetylglucosamine deacetylase / 3-hydroxyacyl-[acyl-carrier-protein] dehydratase: L6471_06815.
3-Oxopropanoate <=> 3-Hydroxypropanoate. 3-Hydroxypropanoate + NADP+ <=> 3-Oxopropanoate + NADPH + H+ (R09289, EC 1.1.1.-). Catalysed by 3-hydroxy acid dehydrogenase / malonic semialdehyde reductase: L6471_03720.
2-Oxoglutarate <=> L-Glutamate. L-Glutamate + NADP+ + H2O <=> 2-Oxoglutarate + Ammonia + NADPH + H+ (R00248, EC 1.4.1.13, 1.4.1.4). Catalysed by glutamate dehydrogenase (NADP+): L6471_07335; glutamate synthase (NADPH) large chain: gltB (L6471_05170); glutamate synthase (NADPH) small chain: L6471_05165, L6471_07260, L6471_09085.
5'-Methylthioadenosine <=> 5-Methylthio-D-ribose. 5'-Methylthioadenosine + H2O <=> Adenine + 5-Methylthio-D-ribose (R01401, EC 3.2.2.9). Catalysed by adenosylhomocysteine nucleosidase: L6471_12470.
5'-Methylthioadenosine <=> S-Methyl-5-thio-D-ribose 1-phosphate. 5'-Methylthioadenosine + Orthophosphate <=> Adenine + S-Methyl-5-thio-D-ribose 1-phosphate (R01402, EC 2.4.2.28). Catalysed by purine-nucleoside/S-methyl-5'-thioadenosine phosphorylase / adenosine deaminase: pgeF.

Name of this pathway: Metabolic pathways - Segatella bryantii
KEGG pathway pby01100
